output_orthofinder_from_HS (PaulineGHG/aucomana): D-galactosamine and N-acetyl-D-galactosamine degradation
Organism: an organism or community that the file does not name
3 reactions and 5 genes.

1. N-acetylglucosamine-6-phosphate deacetylase (3.5.1.80-RXN)
   H2O + N-acetyl-D-galactosamine 6-phosphate → D-galactosamine 6-phosphate + acetate  (cytosol)
   Genes: (EC042_3428) or (EC042_0705)

2. putative tagatose-6-phosphate kinase (TAGAKIN-RXN)
   D-tagatofuranose 6-phosphate + ATP → H+ + D-tagatofuranose 1,6-bisphosphate + ADP  (cytosol)
   Genes: EC042_2327

3. D-tagatose-bisphosphate aldolase, class II, non-catalytic subunit (TAGAALDOL-RXN)
   D-tagatofuranose 1,6-bisphosphate → glycerone phosphate + D-glyceraldehyde 3-phosphate  (cytosol)
   Genes: (EC042_3431) or (EC042_3423)